Fischerella-sp-NIES-3754 (paromita98/RECONSTRUCTION-OF-GENOME-SCALE-METABOLIC-MODEL): D-arabinose degradation V
Organism: an organism or community that the file does not name
29 reactions and 1 gene.

1. Glycerol:NAD+ oxidoreductase, EC 1.1.1.1
   NAD + Glycerol ⇌ H+ + NADH + D-Glyceraldehyde  (cytosol)

2. Glycerol:NADP+ oxidoreductase, EC 1.1.1.21, 1.1.1.139
   NADP + Glycerol ⇌ H+ + NADPH + D-Glyceraldehyde  (cytosol)

3. Xylitol:NADP+ oxidoreductase, EC 1.1.1.21, 1.1.1.139
   NADP + Xylitol ⇌ H+ + NADPH + Xylose  (cytosol)

4. L-Arabitol:NAD+ 1-oxidoreductase, EC 1.1.1.21, 1.1.1.139
   NAD + L-Lyxitol ⇌ H+ + NADH + L-Arabinose  (cytosol)

5. L-Arabitol:NADP+ 1-oxidoreductase, EC 1.1.1.21, 1.1.1.139
   NADP + L-Lyxitol ⇌ H+ + NADPH + L-Arabinose  (cytosol)

6. D-Glucitol:NADP+ 1-oxidoreductase, EC 1.1.1.21, 1.1.1.139
   NADP + Sorbitol ⇌ H+ + D-Glucose + NADPH  (cytosol)

7. Propane-1,2-diol:NAD+ 1-oxidoreductase, EC 1.1.1.21, 1.1.1.139
   NADP + 1,2-Propanediol ⇌ H+ + NADPH + Lactaldehyde  (cytosol)

8. Lactaldehyde:NAD+ 1-oxidoreductase, EC 1.1.1.21, 1.1.1.139
   NAD + Lactaldehyde ⇌ H+ + NADH + 2-Oxopropanal  (cytosol)

9. (R)-Lactaldehyde:NAD+ oxidoreductase, EC 1.1.1.21, 1.1.1.139
   NAD + D-Lactaldehyde ⇌ H+ + NADH + 2-Oxopropanal  (cytosol)

10. Lactaldehyde:NAD+ 1-oxidoreductase, EC 1.1.1.21, 1.1.1.139
   NAD + L-Lactaldehyde ⇌ H+ + NADH + 2-Oxopropanal  (cytosol)

11. D-arabinitol:NAD+ 2-oxidoreductase (D-ribulose-forming), EC 1.1.1.250
   NAD + D-Lyxitol ⇌ H+ + NADH + D-Ribulose  (cytosol)

12. ATP:D-ribulose 5-phosphotransferase, EC 2.7.1.47
   ATP + D-Ribulose → H+ + ADP + D-Ribulose5-phosphate  (cytosol)
   Genes: NZ_AP017305_1_4729836_4728601

13. Alditol:NAD+ 1-oxidoreductase, EC 1.1.1.21, 1.1.1.139
   NAD + Alditol ⇌ H+ + NADH + Aldose  (cytosol)

14. Alditol:NADP+ 1-oxidoreductase, EC 1.1.1.21, 1.1.1.139
   NADP + Alditol ⇌ H+ + NADPH + Aldose  (cytosol)

15. galactitol:NAD+ 1-oxidoreductase, EC 1.1.1.21, 1.1.1.139
   H+ + NADH + Galactose ⇌ NAD + Dulcose  (cytosol)

16. galactitol:NADP+ 1-oxidoreductase, EC 1.1.1.21, 1.1.1.139
   H+ + NADPH + Galactose ⇌ NADP + Dulcose  (cytosol)

17. galactitol:NAD+ 1-oxidoreductase, EC 1.1.1.21, 1.1.1.139
   H+ + NADH + beta D-Galactose ⇌ NAD + Dulcose  (cytosol)

18. galactitol:NAD+ 1-oxidoreductase, EC 1.1.1.21, 1.1.1.139
   H+ + NADH + alpha-D-Galactose ⇌ NAD + Dulcose  (cytosol)

19. galactitol:NADP+ 1-oxidoreductase, EC 1.1.1.21, 1.1.1.139
   H+ + NADPH + beta D-Galactose ⇌ NADP + Dulcose  (cytosol)

20. galactitol:NADP+ 1-oxidoreductase, EC 1.1.1.21, 1.1.1.139
   H+ + NADPH + alpha-D-Galactose ⇌ NADP + Dulcose  (cytosol)

21. xylitol:NADP+ oxidoreductase, EC 1.1.1.21, 1.1.1.139
   NADP + Xylitol ⇌ H+ + NADPH + alpha-D-Xylose  (cytosol)

22. xylitol:NADP+ oxidoreductase, EC 1.1.1.21, 1.1.1.139
   NADP + Xylitol ⇌ H+ + NADPH + beta-D-Xylose  (cytosol)

23. L-Arabitol:NAD+ 1-oxidoreductase, EC 1.1.1.21, 1.1.1.139
   NAD + L-Lyxitol ⇌ H+ + NADH + beta-L-Arabinose  (cytosol)

24. L-Arabitol:NADP+ 1-oxidoreductase, EC 1.1.1.21, 1.1.1.139
   NADP + L-Lyxitol ⇌ H+ + NADPH + beta-L-Arabinose  (cytosol)

25. L-Arabitol:NAD+ 1-oxidoreductase, EC 1.1.1.21, 1.1.1.139
   NAD + L-Lyxitol ⇌ H+ + NADH + alpha-L-Arabinose  (cytosol)

26. L-Arabitol:NADP+ 1-oxidoreductase, EC 1.1.1.21, 1.1.1.139
   NADP + L-Lyxitol ⇌ H+ + NADPH + alpha-L-Arabinose  (cytosol)

27. Propane-1,2-diol:NAD+ 1-oxidoreductase, EC 1.1.1.21, 1.1.1.139
   NADP + (2S)-propane-1,2-diol ⇌ H+ + NADPH + L-Lactaldehyde  (cytosol)

28. Propane-1,2-diol:NAD+ 1-oxidoreductase, EC 1.1.1.21, 1.1.1.139
   NADP + (R)-1,2-Propanediol ⇌ H+ + NADPH + D-Lactaldehyde  (cytosol)

29. D-arabinitol:NAD+ 2-oxidoreductase (D-ribulose-forming), EC 1.1.1.250
   NAD + D-Lyxitol ⇌ H+ + NADH + alpha-D-Ribulose  (cytosol)